Tyrosine metabolism in an organism or community that the file does not name
Subsystem of 638 (emmaatlls/git_repository_emma), a genome-scale metabolic model of an organism or community that the file does not name. It holds 5 reactions and 1 gene.
The model file names no subsystems; reactions are grouped by the subsystem or pathway that their identifiers have in BiGG, VMH, KEGG or MetaCyc, so a group may be only a fragment of its pathway.

1. Homogentisateoxygen 1 2 oxidoreductase  decyclizing, EC 1.13.11.5
   Homogentisate + O2 => 4 Maleylacetoacetate + H+  (cytosol)

2. Maleylacetoacetate isomerase, EC 5.2.1.2
   4 Maleylacetoacetate => 4 Fumarylacetoacetate  (cytosol)

3. Fumarylacetoacetase, EC 3.7.1.2
   4 Fumarylacetoacetate + H2O => Acetoacetate + Fumarate + H+  (cytosol)

4. 2-hydroxyhepta-2,4-diene-1,7-dioate isomerase
   2-Hydroxyhepta-2-4-dienedioate <=> 2-Oxohept-3-ene-1,7-dioate  (cytosol)
   Genes: PIEJJB_00869

5. 2-oxo-hept-3-ene-1,7-dioate hydratase, EC 4.2.1.-
   2-Oxohept-3-ene-1,7-dioate + H2O => 2,4-Dihydroxyhept-2-enedioate  (cytosol)